Listeria_monocytogenes_J0161_FSL_R2_499 (opencobra/cobratoolbox): Alanine and aspartate metabolism
Organism: Listeria monocytogenes J0161
10 reactions and 15 genes.

1. Alanine dehydrogenase (EC 1.4.1.1)
   L-alanine + H2O + NAD+ ⇌ H+ + NADH + Ammonium + pyruvate  (cytosol)
   Genes: 393130.11.peg.1626

2. Alanine Racemase, EC 5.1.1.1
   L-alanine ⇌ D-alanine  (cytosol)
   Genes: 393130.11.peg.937

3. D-alanine--D-alanine ligase (EC 6.3.2.4)
   2 D-alanine + ATP → ADP + D-Alanyl-D-alanine + H+ + phosphate  (cytosol)
   Genes: 393130.11.peg.905

4. D-Amino acid dehydrogenase, EC 1.4.99.1
   D-alanine + FAD + H2O → FADH2 + Ammonium + pyruvate  (cytosol)
   Genes: 393130.11.peg.1958

5. Argininosuccinate Lyase, EC 4.3.2.1
   N(omega)-(L-Arginino)succinate ⇌ L-argininium(1+) + Fumarate  (cytosol)
   Genes: 393130.11.peg.2141 or 393130.11.peg.1819

6. argininosuccinate synthase, reversible
   L-aspartate(1-) + ATP + L-citrulline ⇌ AMP + N(omega)-(L-Arginino)succinate + H+ + Diphosphate  (cytosol)
   Genes: 393130.11.peg.2140

7. Asparagine Synthase (Glutamine-Hydrolysing), EC 6.3.5.4
   L-aspartate(1-) + ATP + L-glutamine + H2O → AMP + L-asparagine + L-glutamate(1-) + H+ + Diphosphate  (cytosol)
   Genes: 393130.11.peg.1708

8. L-Asparagine Amidohydrolase / Cyanoamino Acid Metabolism / Nitrogen Metabolism Ec:3.5.1.1 Ec:3.5.1.38
   L-asparagine + H2O → L-aspartate(1-) + Ammonium  (cytosol)
   Genes: 393130.11.peg.1989

9. L-aspartase, EC 4.3.1.1
   L-aspartate(1-) → Fumarate + Ammonium  (cytosol)
   Genes: 393130.11.peg.1481 or 393130.11.peg.2434 or 393130.11.peg.1277

10. Aspartate Transaminase, EC 2.6.1.1
   2-Oxoglutarate + L-aspartate(1-) ⇌ L-glutamate(1-) + Oxaloacetate  (cytosol)
   Genes: 393130.11.peg.1945 or 393130.11.peg.2430 or 393130.11.peg.2307